Pathway: Glycerolipid metabolism - Leptolyngbya sp. PCC 7376
KEGG pathway lep00561
Organism: Leptolyngbya sp. PCC 7376 (Prokaryotes > Bacteria > Cyanobacteriota > Picosynechococcus)
Derived from the reference map by orthology, which does not show that the pathway is active here.
Class: Metabolism > Lipid metabolism

Acylglycerol degradation (module M00098, partly present)
(1) Triacylglycerol => 1,2-Diacyl-sn-glycerol. Triacylglycerol + H2O <=> 1,2-Diacyl-sn-glycerol + Fatty acid (R02250, EC 3.1.1.3). Catalysed by triacylglycerol lipase: Lepto7376_1158, Lepto7376_1561, Lepto7376_3617, Lepto7376_2771.
(2) 1,2-Diacyl-sn-glycerol => 1-Acylglycerol. 1,2-Diacyl-sn-glycerol + H2O <=> 1-Acylglycerol + Fatty acid (R02687, EC 3.1.1.3). Catalysed by triacylglycerol lipase: Lepto7376_1158, Lepto7376_1561, Lepto7376_3617, Lepto7376_2771.
(3) 1-Acylglycerol => Glycerol. Reaction R01351. No gene is listed for this step.

Triacylglycerol biosynthesis (module M00089, partly present)
(1) sn-Glycerol 3-phosphate => 1-Acyl-sn-glycerol 3-phosphate. Reaction R00851. No gene is listed for this step.
(2) 1-Acyl-sn-glycerol 3-phosphate => Phosphatidate. Phosphatidate + CoA <=> 1-Acyl-sn-glycerol 3-phosphate + Acyl-CoA (R02241, EC 2.3.1.51). Catalysed by 1-acyl-sn-glycerol-3-phosphate acyltransferase: Lepto7376_2889.
(3) Phosphatidate => 1,2-Diacyl-sn-glycerol. Reaction R02239. No gene is listed for this step.
(4) 1,2-Diacyl-sn-glycerol => Triacylglycerol. Triacylglycerol + CoA <=> 1,2-Diacyl-sn-glycerol + Acyl-CoA (R02251, EC 2.3.1.20). Catalysed by diacylglycerol/phytol O-acyltransferase: Lepto7376_3242.

Further reactions
  UDP-glucose => UDP-6-sulfoquinovose. UDP-glucose + Sulfite <=> UDP-6-sulfoquinovose + H2O (R05775, EC 3.13.1.1). Catalysed by UDP-sulfoquinovose synthase: Lepto7376_0932.
  Glycerol => sn-Glycerol 3-phosphate. ATP + Glycerol <=> ADP + sn-Glycerol 3-phosphate (R00847, EC 2.7.1.30). Catalysed by glycerol kinase: Lepto7376_0795.
  Acyl phosphate + sn-Glycerol 3-phosphate => 1-Acyl-sn-glycerol 3-phosphate. Acyl phosphate + sn-Glycerol 3-phosphate <=> 1-Acyl-sn-glycerol 3-phosphate + Orthophosphate (R12241, EC 2.3.1.275). Catalysed by acyl phosphate:glycerol-3-phosphate acyltransferase: Lepto7376_3180.
  1,2-Diacyl-sn-glycerol => Phosphatidate. ATP + 1,2-Diacyl-sn-glycerol <=> ADP + Phosphatidate (R02240, EC 2.7.1.107). Catalysed by diacylglycerol kinase (ATP): Lepto7376_2575.
  1,2-Diacyl-sn-glycerol => 3-D-Glucosyl-1,2-diacylglycerol. UDP-glucose + 1,2-Diacyl-sn-glycerol <=> UDP + 3-D-Glucosyl-1,2-diacylglycerol (R02689, EC 2.4.1.336). Catalysed by 1,2-diacylglycerol 3-beta-glucosyltransferase: Lepto7376_1271.
  3-D-Glucosyl-1,2-diacylglycerol <=> 1,2-Diacyl-3-beta-D-galactosyl-sn-glycerol (R11080, EC 5.1.3.34). Catalysed by monoglucosyldiacylglycerol epimerase: Lepto7376_2350.
  D-Glycerate => 3-Phospho-D-glycerate. ATP + D-Glycerate <=> ADP + 3-Phospho-D-glycerate (R01514, EC 2.7.1.31). Catalysed by D-glycerate 3-kinase: Lepto7376_0953.
  Acyl-[acyl-carrier protein] => Acyl phosphate. Acyl-[acyl-carrier protein] + Orthophosphate <=> Acyl phosphate + Acyl-carrier protein (R12240, EC 2.3.1.274). Catalysed by phosphate acyltransferase: Lepto7376_2908.
